filtered-Reactions.tbl (DriesClose/Validation-PaRMMoSaHN): (5Z)-dodecenoate biosynthesis I
Organism: an organism or community that the file does not name
45 reactions and 6 genes.

reaction | equation | compartment | EC | gene rule | PMID
rxn05324_c0: Dodecanoyl-[acyl-carrier protein]:malonyl-CoA C-acyltransferase(decarboxylating, oxoacyl- and enoyl-reducing) | H+ + NADH + (2E)-Dodecenoyl-[acp] -> NAD + Dodecanoyl-ACP | cytosol | 1.3.1.9 | EABAIN_02770 or EABAIN_03965 | -
rxn05345_c0: dodecanoyl-[acyl-carrier-protein]:malonyl-[acyl-carrier-protein] C-acyltransferase (decarboxylating) | H+ + Dodecanoyl-ACP + Malonyl-acyl-carrierprotein- -> CO2 + 3-oxotetradecanoyl-acp + ACP | cytosol | 2.3.1.180 | EABAIN_03965 or EABAIN_04180 or EABAIN_04200 | -
rxn05329_c0: (3R)-3-Hydroxybutanoyl-[acyl-carrier-protein] hydro-lyase | (R)-3-Hydroxybutanoyl-[acyl-carrier protein] -> H2O + But-2-enoyl-[acyl-carrier protein] | cytosol | 4.2.1.59, 4.2.1.58, 4.2.1.60, 4.2.1.61 | EABAIN_02765 or EABAIN_04210 | -
rxn05322_c0: Butyryl-[acyl-carrier protein]:malonyl-CoA C-acyltransferase(decarboxylating, oxoacyl- and enoyl-reducing) | H+ + NADH + But-2-enoyl-[acyl-carrier protein] -> NAD + Butyryl-ACP | cytosol | 1.3.1.9 | EABAIN_02770 or EABAIN_03965 | -
rxn05346_c0: butyryl-[acyl-carrier protein]:malonyl-[acyl-carrier-protein] C-acyltransferase (decarboxylating) | H+ + Butyryl-ACP + Malonyl-acyl-carrierprotein- -> CO2 + 3-Oxohexanoyl-[acp] + ACP | cytosol | 2.3.1.180 | EABAIN_03965 or EABAIN_04180 or EABAIN_04200 | -
rxn07981_c0: 3-hydroxyacyl-[acyl-carrier-protein] dehydratase (n-C4:0) | (R)-3-Hydroxyacyl-[acyl-carrier protein] <-> H2O + But-2-enoyl-[acyl-carrier protein] | cytosol | 4.2.1.59, 4.2.1.58, 4.2.1.60, 4.2.1.61 | EABAIN_02765 or EABAIN_04210 | -
rxn05330_c0: (3R)-3-Hydroxybutanoyl-[acyl-carrier-protein] hydro-lyase | D-3-Hydroxyhexanoyl-[acp] <-> H2O + (2E)-Hexenoyl-[acp] | cytosol | 4.2.1.59, 4.2.1.58, 4.2.1.60, 4.2.1.61 | EABAIN_02765 or EABAIN_03965 or EABAIN_04210 | -
rxn05326_c0: Hexanoyl-[acyl-carrier protein]:malonyl-CoA C-acyltransferase(decarboxylating, oxoacyl- and enoyl-reducing) | H+ + NADH + (2E)-Hexenoyl-[acp] -> NAD + Hexanoyl-ACP | cytosol | 1.3.1.9 | EABAIN_02770 or EABAIN_03965 | -
rxn05350_c0: hexanoyl-[acyl-carrier protein]:malonyl-[acyl-carrier-protein] C-acyltransferase (decarboxylating) | H+ + Hexanoyl-ACP + Malonyl-acyl-carrierprotein- -> CO2 + 3-oxooctanoyl-acp + ACP | cytosol | 2.3.1.180 | EABAIN_03965 or EABAIN_04180 or EABAIN_04200 | -
rxn05332_c0: (3R)-3-Hydroxypalmitoyl-[acyl-carrier-protein] hydro-lyase | R-3-hydroxypalmitoyl-acyl-carrierprotein- <-> H2O + (2E)-Hexadecenoyl-[acp] | cytosol | 4.2.1.59, 4.2.1.58, 4.2.1.60, 4.2.1.61 | EABAIN_02765 or EABAIN_03965 or EABAIN_04210 | -
rxn05328_c0: Hexadecanoyl-[acyl-carrier protein]:malonyl-CoA C-acyltransferase(decarboxylating, oxoacyl- and enoyl-reducing) | H+ + NADH + (2E)-Hexadecenoyl-[acp] -> NAD + hexadecanoyl-acp | cytosol | 1.3.1.9 | EABAIN_02770 or EABAIN_03965 | -
rxn08392_c0: trans hexadecenoyl-[acp] reductase | H+ + NADH + (2E)-Hexadecenoyl-[acp] -> NAD + Palmitoyl-ACP | cytosol | 1.3.1.9 | EABAIN_02770 | -
rxn08001_c0: 3-oxoacyl-[acyl-carrier-protein] synthase (n-C18:0) | H+ + Malonyl-acyl-carrierprotein- + Palmitoyl-ACP -> CO2 + ACP + 3-Oxooctadecanoyl-[acyl-carrier protein] | cytosol | 2.3.1.179, 2.3.1.41 | EABAIN_04200 | -
rxn05333_c0: (3R)-3-Hydroxybutanoyl-[acyl-carrier-protein] hydro-lyase | (R)-3-Hydroxydecanoyl-[acyl-carrier protein] <-> H2O + (2E)-Decenoyl-[acp] | cytosol | 4.2.1.59, 4.2.1.58, 4.2.1.60, 4.2.1.61 | EABAIN_02765 or EABAIN_03965 or EABAIN_04210 | -
rxn05327_c0: Decanoyl-[acyl-carrier protein]:malonyl-CoA C-acyltransferase(decarboxylating, oxoacyl- and enoyl-reducing) | H+ + NADH + (2E)-Decenoyl-[acp] -> NAD + Decanoyl-ACP | cytosol | 1.3.1.9 | EABAIN_02770 or EABAIN_03965 | -
rxn05348_c0: Decanoyl-[acyl-carrier protein]:malonyl-[acyl-carrier-protein] C-acyltransferase (decarboxylating) | H+ + Decanoyl-ACP + Malonyl-acyl-carrierprotein- -> CO2 + 3-oxododecanoyl-acp + ACP | cytosol | 2.3.1.180 | EABAIN_03965 or EABAIN_04180 or EABAIN_04200 | -
rxn05334_c0: (3R)-3-Hydroxybutanoyl-[acyl-carrier-protein] hydro-lyase | (R)-3-Hydroxyoctanoyl-[acyl-carrier protein] -> H2O + (2E)-Octenoyl-[acp] | cytosol | 4.2.1.59, 4.2.1.58, 4.2.1.60, 4.2.1.61 | EABAIN_02765 or EABAIN_03965 or EABAIN_04210 | -
rxn05325_c0: Octanoyl-[acyl-carrier protein]:malonyl-CoA C-acyltransferase(decarboxylating, oxoacyl- and enoyl-reducing) | H+ + NADH + (2E)-Octenoyl-[acp] -> NAD + Octanoyl-ACP | cytosol | 1.3.1.9 | EABAIN_02770 or EABAIN_03965 | -
rxn05343_c0: Octanoyl-[acyl-carrier protein]:malonyl-[acyl-carrier-protein] C-acyltransferase (decarboxylating) | H+ + Octanoyl-ACP + Malonyl-acyl-carrierprotein- -> CO2 + 3-oxodecanoyl-acp + ACP | cytosol | 2.3.1.180 | EABAIN_03965 or EABAIN_04180 or EABAIN_04200 | -
rxn05335_c0: (3R)-3-Hydroxypalmitoyl-[acyl-carrier-protein] hydro-lyase | HMA <-> H2O + (2E)-Tetradecenoyl-[acp] | cytosol | 4.2.1.59, 4.2.1.58, 4.2.1.60, 4.2.1.61 | EABAIN_02765 or EABAIN_03965 or EABAIN_04210 | -
rxn05323_c0: Tetradecanoyl-[acyl-carrier protein]:malonyl-CoA C-acyltransferase(decarboxylating, oxoacyl- and enoyl-reducing) | H+ + NADH + (2E)-Tetradecenoyl-[acp] -> NAD + Myristoyl-ACP | cytosol | 1.3.1.9 | EABAIN_02770 or EABAIN_03965 | -
rxn05344_c0: Tetradecanoyl-[acyl-carrier protein]:malonyl-[acyl-carrier-protein] C-acyltransferase (decarboxylating) | H+ + Myristoyl-ACP + Malonyl-acyl-carrierprotein- -> CO2 + 3-oxohexadecanoyl-acp + ACP | cytosol | 2.3.1.180 | EABAIN_03965 or EABAIN_04180 or EABAIN_04200 | -
rxn05994_c0: acyl-[acyl-carrier-protein]:NAD+ oxidoreductase | H+ + NADH + trans-2,3-Dehydroacyl-[acyl-carrier protein] -> NAD + Acyl-[acyl-carrier protein] | cytosol | 1.3.1.9 | EABAIN_02770 | -
rxn06698_c0: (3R)-3-Hydroxypalmitoyl-[acyl-carrier protein] hydro-lyase | R-3-hydroxypalmitoyl-acyl-carrierprotein- <-> H2O + 2-Hexadecenoyl-[acyl-carrier protein] | cytosol | 4.2.1.59, 4.2.1.58, 4.2.1.60, 4.2.1.61 | EABAIN_02765 or EABAIN_04210 | -
rxn07579_c0: rxn07579 | H+ + NADH + (2E)-Octadecenoyl-[acp] -> NAD + Stearoyl-[acyl-carrier protein] | cytosol | 1.3.1.9 | EABAIN_02770 | -
rxn07976_c0: 3-hydroxyacyl-[acyl-carrier-protein] dehydratase (n-C12:1) | (R)-3-hydroxy-cis-dodec-5-enoyl-[acyl-carrier protein] -> H2O + trans-3-cis-5-dodecenoyl-[acyl-carrier protein] | cytosol | 4.2.1.59, 4.2.1.58, 4.2.1.60, 4.2.1.61 | EABAIN_02765 or EABAIN_04210 | -
rxn08386_c0: enoyl-[acyl-carrier-protein] reductase (NADH) (n-C12:1) | H+ + NADH + trans-3-cis-5-dodecenoyl-[acyl-carrier protein] <-> NAD + cis-dodec-5-enoyl-[acyl-carrier protein] | cytosol | 1.3.1.9 | EABAIN_02770 | -
rxn07998_c0: 3-oxoacyl-[acyl-carrier-protein] synthase (n-C14:1) | H+ + Malonyl-acyl-carrierprotein- + cis-dodec-5-enoyl-[acyl-carrier protein] -> CO2 + ACP + 3-oxo-cis-myristol-7-eoyl-[acyl-carrier protein] | cytosol | 2.3.1.179, 2.3.1.41 | EABAIN_04200 | -
rxn07977_c0: 3-hydroxyacyl-[acyl-carrier-protein] dehydratase (n-C14:1) | (R)-3-hydroxy-cis-myristol-7-eoyl-[acyl-carrier protein] -> H2O + trans-3-cis-7-myristoleoyl-[acyl-carrier protein] | cytosol | 4.2.1.59, 4.2.1.58, 4.2.1.60, 4.2.1.61 | EABAIN_02765 or EABAIN_04210 | -
rxn08390_c0: enoyl-[acyl-carrier-protein] reductase (NADH) (n-C14:1) | H+ + NADH + trans-3-cis-7-myristoleoyl-[acyl-carrier protein] <-> NAD + Tetradecenoyl-ACP | cytosol | 1.3.1.9 | EABAIN_02770 | -
rxn08000_c0: 3-oxoacyl-[acyl-carrier-protein] synthase (n-C16:1) | H+ + Malonyl-acyl-carrierprotein- + Tetradecenoyl-ACP -> CO2 + ACP + 3-oxo-cis-palm-9-eoyl-[acyl-carrier protein] | cytosol | 2.3.1.179, 2.3.1.41 | EABAIN_04200 | -
rxn07978_c0: 3-hydroxyacyl-[acyl-carrier-protein] dehydratase (n-C16:1) | (R)-3-hydroxy-cis-palm-9-eoyl-[acyl-carrier protein] -> H2O + trans-3-cis-9-palmitoleoyl-[acyl-carrier protein] | cytosol | 4.2.1.59, 4.2.1.58, 4.2.1.60, 4.2.1.61 | EABAIN_02765 or EABAIN_04210 | -
rxn08394_c0: enoyl-[acyl-carrier-protein] reductase (NADH) (n-C16:1) | H+ + NADH + trans-3-cis-9-palmitoleoyl-[acyl-carrier protein] <-> NAD + Hexadecenoyl-ACP | cytosol | 1.3.1.9 | EABAIN_02770 | -
rxn08002_c0: 3-oxoacyl-[acyl-carrier-protein] synthase (n-C18:1) | H+ + Malonyl-acyl-carrierprotein- + Hexadecenoyl-ACP -> CO2 + ACP + 3-oxo-cis-vacc-11-enoyl-[acyl-carrier protein] | cytosol | 2.3.1.179, 2.3.1.41 | EABAIN_04200 | -
rxn07979_c0: 3-hydroxyacyl-[acyl-carrier-protein] dehydratase (n-C18:0) | R-3-Hydroxyoctadecanoyl-acyl-carrierprotein- -> H2O + trans-octadec-2-enoyl-[acyl-carrier protein] | cytosol | 4.2.1.59, 4.2.1.58, 4.2.1.60, 4.2.1.61 | EABAIN_02765 or EABAIN_04210 | -
rxn07980_c0: 3-hydroxyacyl-[acyl-carrier-protein] dehydratase (n-C18:1) | (R)-3-hydroxy-cis-vacc-11-enoyl-[acyl-carrier protein] -> H2O + trans-3-cis-11-vacceoyl-[acyl-carrier protein] | cytosol | 4.2.1.59, 4.2.1.58, 4.2.1.60, 4.2.1.61 | EABAIN_02765 or EABAIN_04210 | -
rxn08398_c0: enoyl-[acyl-carrier-protein] reductase (NADH) (n-C18:1) | H+ + NADH + trans-3-cis-11-vacceoyl-[acyl-carrier protein] <-> NAD + Octadecenoyl-ACP | cytosol | 1.3.1.9 | EABAIN_02770 | -
rxn07997_c0: 3-oxoacyl-[acyl-carrier-protein] synthase (n-C12:1) | H+ + Malonyl-acyl-carrierprotein- + cis-dec-3-enoyl-[acyl-carrier protein] -> CO2 + ACP + 3-oxo-cis-dodec-5-enoyl-[acyl-carrier protein] | cytosol | 2.3.1.179, 2.3.1.41 | EABAIN_04200 | -
rxn13667_c0: b-ketoacyl synthetase (Iso-C14:0) | 12 H+ + 8 NADPH + 4 Malonyl-acyl-carrierprotein- + Iso-C6:0 ACP -> 4 H2O + 4 CO2 + 8 NADP + 4 ACP + Iso-C14:0 ACP | cytosol | 2.3.1.179, 2.3.1.41 | EABAIN_04200 | -
rxn13668_c0: b-ketoacyl synthetase (Iso-C15:0) | 12 H+ + 8 NADPH + 4 Malonyl-acyl-carrierprotein- + Iso-C7:0 ACP -> 4 H2O + 4 CO2 + 8 NADP + 4 ACP + iso-C15:0 ACP | cytosol | 2.3.1.179, 2.3.1.41 | EABAIN_04200 | -
rxn13669_c0: b-ketoacyl synthetase (C15:0) | 15 H+ + 10 NADPH + 5 Malonyl-acyl-carrierprotein- + Fatty Acid (n-C5:0 ACP) -> 5 H2O + 5 CO2 + 10 NADP + 5 ACP + pentadecanoyl-ACP (n-C15:0ACP) | cytosol | 2.3.1.179, 2.3.1.41 | EABAIN_04200 | -
rxn13671_c0: b-ketoacyl synthetase (Iso-C16:0) | 15 H+ + 10 NADPH + 5 Malonyl-acyl-carrierprotein- + Iso-C6:0 ACP -> 5 H2O + 5 CO2 + 10 NADP + 5 ACP + Iso-C16:0 ACP | cytosol | 2.3.1.179, 2.3.1.41 | EABAIN_04200 | -
rxn13673_c0: b-ketoacyl synthetase (C17:0) | 18 H+ + 12 NADPH + 6 Malonyl-acyl-carrierprotein- + Fatty Acid (n-C5:0 ACP) -> 6 H2O + 6 CO2 + 12 NADP + 6 ACP + heptadecanoyl-ACP (n-C17:0ACP) | cytosol | 2.3.1.179, 2.3.1.41 | EABAIN_04200 | -
rxn27984_c0: MALONYL-ACPDECARBOX-RXN | H+ + Malonyl-acyl-carrierprotein- -> CO2 + Acetyl-ACP | cytosol | 2.3.1.179, 2.3.1.41 | EABAIN_04200 | -
rxn05347_c0: Acyl-[acyl-carrier-protein]:malonyl-[acyl-carrier-protein] C-acyltransferase (decarboxylating) | H+ + Malonyl-acyl-carrierprotein- + Acetyl-ACP -> CO2 + Acetoacetyl-ACP + ACP | cytosol | 2.3.1.180 | EABAIN_03965 or EABAIN_04180 or EABAIN_04200 | -